Pathway: Metabolic pathways - Lactococcus lactis subsp. lactis IO-1 (part 1 of 5)
KEGG pathway lls01100
Organism: Lactococcus lactis subsp. lactis IO-1 (Prokaryotes > Bacteria > Bacilli > Lactococcus)
The steps and any description are KEGG's general ones. This genome's genes are matched to them by orthology.
Class: Pathway map

Fatty acid biosynthesis, elongation (module M00083, complete in this genome)
(1) Acetyl-[acyl-carrier protein] + Malonyl-[acyl-carrier protein] <=> Acetoacetyl-[acp]. Acetyl-[acyl-carrier protein] + Malonyl-[acyl-carrier protein] <=> Acetoacetyl-[acp] + CO2 + Acyl-carrier protein (R04355, EC 2.3.1.179). Catalysed by 3-oxoacyl-[acyl-carrier-protein] synthase II: fabF (lilo_0706).
(2) Acetoacetyl-[acp] <=> (3R)-3-Hydroxybutanoyl-[acyl-carrier protein]. (3R)-3-Hydroxybutanoyl-[acyl-carrier protein] + NADP+ <=> Acetoacetyl-[acp] + NADPH + H+ (R04533, EC 1.1.1.100). Catalysed by 3-oxoacyl-[acyl-carrier protein] reductase: fabG1 (lilo_0705), yiaB (lilo_0732), yiaB (lilo_0733), fabG2 (lilo_1769).
(3) (3R)-3-Hydroxybutanoyl-[acyl-carrier protein] <=> But-2-enoyl-[acyl-carrier protein]. (3R)-3-Hydroxybutanoyl-[acyl-carrier protein] <=> But-2-enoyl-[acyl-carrier protein] + H2O (R04428, EC 4.2.1.59). Catalysed by 3-hydroxyacyl-[acyl-carrier-protein] dehydratase: fabZ1 (lilo_0454), fabZ (lilo_0708).
(4) But-2-enoyl-[acyl-carrier protein] <=> Butyryl-[acp]. Butyryl-[acp] + NAD+ <=> But-2-enoyl-[acyl-carrier protein] + NADH + H+ (R04429, EC 1.3.1.9). Catalysed by enoyl-[acyl-carrier protein] reductase I: fabI (lilo_0455); enoyl-[acyl-carrier protein] reductase II: yseE (lilo_1770). Alternatively: Butyryl-[acp] + NADP+ <=> But-2-enoyl-[acyl-carrier protein] + NADPH + H+ (R04430, EC 1.3.1.10). Catalysed by enoyl-[acyl-carrier protein] reductase I: fabI.
(5) Butyryl-[acp] + Malonyl-[acyl-carrier protein] <=> 3-Oxohexanoyl-[acp]. Butyryl-[acp] + Malonyl-[acyl-carrier protein] <=> 3-Oxohexanoyl-[acp] + CO2 + Acyl-carrier protein (R04952, EC 2.3.1.179). Catalysed by 3-oxoacyl-[acyl-carrier-protein] synthase II: fabF.
(6) 3-Oxohexanoyl-[acp] <=> (3R)-3-Hydroxyhexanoyl-[acyl-carrier protein]. (3R)-3-Hydroxyhexanoyl-[acyl-carrier protein] + NADP+ <=> 3-Oxohexanoyl-[acp] + NADPH + H+ (R04953, EC 1.1.1.100). Catalysed by 3-oxoacyl-[acyl-carrier protein] reductase: fabG1, yiaB, fabG2.
(7) (3R)-3-Hydroxyhexanoyl-[acyl-carrier protein] <=> trans-Hex-2-enoyl-[acp]. (3R)-3-Hydroxyhexanoyl-[acyl-carrier protein] <=> trans-Hex-2-enoyl-[acp] + H2O (R04954, EC 4.2.1.59). Catalysed by 3-hydroxyacyl-[acyl-carrier-protein] dehydratase: fabZ1, fabZ.
(8) trans-Hex-2-enoyl-[acp] <=> Hexanoyl-[acp]. Hexanoyl-[acp] + NAD+ <=> trans-Hex-2-enoyl-[acp] + NADH + H+ (R04955, EC 1.3.1.9). Catalysed by enoyl-[acyl-carrier protein] reductase I: fabI; enoyl-[acyl-carrier protein] reductase II: yseE. Alternatively: Hexanoyl-[acp] + NADP+ <=> trans-Hex-2-enoyl-[acp] + NADPH + H+ (R04956, EC 1.3.1.10). Catalysed by enoyl-[acyl-carrier protein] reductase I: fabI.
(9) Hexanoyl-[acp] + Malonyl-[acyl-carrier protein] <=> 3-Oxooctanoyl-[acp]. Hexanoyl-[acp] + Malonyl-[acyl-carrier protein] <=> 3-Oxooctanoyl-[acp] + CO2 + Acyl-carrier protein (R04957, EC 2.3.1.179). Catalysed by 3-oxoacyl-[acyl-carrier-protein] synthase II: fabF.
(10) 3-Oxooctanoyl-[acp] <=> (3R)-3-Hydroxyoctanoyl-[acyl-carrier protein]. (3R)-3-Hydroxyoctanoyl-[acyl-carrier protein] + NADP+ <=> 3-Oxooctanoyl-[acp] + NADPH + H+ (R04536, EC 1.1.1.100). Catalysed by 3-oxoacyl-[acyl-carrier protein] reductase: fabG1, yiaB, fabG2.
(11) (3R)-3-Hydroxyoctanoyl-[acyl-carrier protein] <=> trans-Oct-2-enoyl-[acp]. (3R)-3-Hydroxyoctanoyl-[acyl-carrier protein] <=> trans-Oct-2-enoyl-[acp] + H2O (R04537, EC 4.2.1.59). Catalysed by 3-hydroxyacyl-[acyl-carrier-protein] dehydratase: fabZ1, fabZ.
(12) trans-Oct-2-enoyl-[acp] <=> Octanoyl-[acp]. Octanoyl-[acp] + NAD+ <=> trans-Oct-2-enoyl-[acp] + NADH + H+ (R04958, EC 1.3.1.9). Catalysed by enoyl-[acyl-carrier protein] reductase I: fabI; enoyl-[acyl-carrier protein] reductase II: yseE. Alternatively: Octanoyl-[acp] + NADP+ <=> trans-Oct-2-enoyl-[acp] + NADPH + H+ (R04959, EC 1.3.1.10). Catalysed by enoyl-[acyl-carrier protein] reductase I: fabI.
(13) Octanoyl-[acp] + Malonyl-[acyl-carrier protein] <=> 3-Oxodecanoyl-[acp]. Octanoyl-[acp] + Malonyl-[acyl-carrier protein] <=> 3-Oxodecanoyl-[acp] + CO2 + Acyl-carrier protein (R04960, EC 2.3.1.179). Catalysed by 3-oxoacyl-[acyl-carrier-protein] synthase II: fabF.
(14) 3-Oxodecanoyl-[acp] <=> (3R)-3-Hydroxydecanoyl-[acyl-carrier protein]. (3R)-3-Hydroxydecanoyl-[acyl-carrier protein] + NADP+ <=> 3-Oxodecanoyl-[acp] + NADPH (R04534, EC 1.1.1.100). Catalysed by 3-oxoacyl-[acyl-carrier protein] reductase: fabG1, yiaB, fabG2.
(15) (3R)-3-Hydroxydecanoyl-[acyl-carrier protein] <=> trans-Dec-2-enoyl-[acp]. (3R)-3-Hydroxydecanoyl-[acyl-carrier protein] <=> trans-Dec-2-enoyl-[acp] + H2O (R04535, EC 4.2.1.59). Catalysed by 3-hydroxyacyl-[acyl-carrier-protein] dehydratase: fabZ1, fabZ.
(16) trans-Dec-2-enoyl-[acp] <=> Decanoyl-[acp]. Decanoyl-[acp] + NAD+ <=> trans-Dec-2-enoyl-[acp] + NADH + H+ (R04961, EC 1.3.1.9). Catalysed by enoyl-[acyl-carrier protein] reductase I: fabI; enoyl-[acyl-carrier protein] reductase II: yseE. Alternatively: Decanoyl-[acp] + NADP+ <=> trans-Dec-2-enoyl-[acp] + NADPH + H+ (R04962, EC 1.3.1.10). Catalysed by enoyl-[acyl-carrier protein] reductase I: fabI.
(17) Decanoyl-[acp] + Malonyl-[acyl-carrier protein] <=> 3-Oxododecanoyl-[acp]. Decanoyl-[acp] + Malonyl-[acyl-carrier protein] <=> 3-Oxododecanoyl-[acp] + CO2 + Acyl-carrier protein (R04963, EC 2.3.1.179). Catalysed by 3-oxoacyl-[acyl-carrier-protein] synthase II: fabF.
(18) 3-Oxododecanoyl-[acp] <=> (3R)-3-Hydroxydodecanoyl-[acyl-carrier protein]. (3R)-3-Hydroxydodecanoyl-[acyl-carrier protein] + NADP+ <=> 3-Oxododecanoyl-[acp] + NADPH + H+ (R04964, EC 1.1.1.100). Catalysed by 3-oxoacyl-[acyl-carrier protein] reductase: fabG1, yiaB, fabG2.
(19) (3R)-3-Hydroxydodecanoyl-[acyl-carrier protein] <=> trans-Dodec-2-enoyl-[acp]. (3R)-3-Hydroxydodecanoyl-[acyl-carrier protein] <=> trans-Dodec-2-enoyl-[acp] + H2O (R04965, EC 4.2.1.59). Catalysed by 3-hydroxyacyl-[acyl-carrier-protein] dehydratase: fabZ1, fabZ.
(20) trans-Dodec-2-enoyl-[acp] <=> Dodecanoyl-[acyl-carrier protein]. Dodecanoyl-[acyl-carrier protein] + NAD+ <=> trans-Dodec-2-enoyl-[acp] + NADH + H+ (R04724, EC 1.3.1.9). Catalysed by enoyl-[acyl-carrier protein] reductase I: fabI; enoyl-[acyl-carrier protein] reductase II: yseE. Alternatively: Dodecanoyl-[acyl-carrier protein] + NADP+ <=> trans-Dodec-2-enoyl-[acp] + NADPH + H+ (R04725, EC 1.3.1.10). Catalysed by enoyl-[acyl-carrier protein] reductase I: fabI.
(21) Dodecanoyl-[acyl-carrier protein] + Malonyl-[acyl-carrier protein] <=> 3-Oxotetradecanoyl-[acp]. Dodecanoyl-[acyl-carrier protein] + Malonyl-[acyl-carrier protein] <=> 3-Oxotetradecanoyl-[acp] + CO2 + Acyl-carrier protein (R04726, EC 2.3.1.179). Catalysed by 3-oxoacyl-[acyl-carrier-protein] synthase II: fabF.
(22) 3-Oxotetradecanoyl-[acp] <=> (3R)-3-Hydroxytetradecanoyl-[acyl-carrier protein]. (3R)-3-Hydroxytetradecanoyl-[acyl-carrier protein] + NADP+ <=> 3-Oxotetradecanoyl-[acp] + NADPH + H+ (R04566, EC 1.1.1.100). Catalysed by 3-oxoacyl-[acyl-carrier protein] reductase: fabG1, yiaB, fabG2.
(23) (3R)-3-Hydroxytetradecanoyl-[acyl-carrier protein] <=> trans-Tetradec-2-enoyl-[acp]. (3R)-3-Hydroxytetradecanoyl-[acyl-carrier protein] <=> trans-Tetradec-2-enoyl-[acp] + H2O (R04568, EC 4.2.1.59). Catalysed by 3-hydroxyacyl-[acyl-carrier-protein] dehydratase: fabZ1, fabZ.
(24) trans-Tetradec-2-enoyl-[acp] <=> Tetradecanoyl-[acp]. Tetradecanoyl-[acp] + NAD+ <=> trans-Tetradec-2-enoyl-[acp] + NADH + H+ (R04966, EC 1.3.1.9). Catalysed by enoyl-[acyl-carrier protein] reductase I: fabI; enoyl-[acyl-carrier protein] reductase II: yseE. Alternatively: Tetradecanoyl-[acp] + NADP+ <=> trans-Tetradec-2-enoyl-[acp] + NADPH + H+ (R04967, EC 1.3.1.10). Catalysed by enoyl-[acyl-carrier protein] reductase I: fabI.
(25) Tetradecanoyl-[acp] + Malonyl-[acyl-carrier protein] <=> 3-Oxohexadecanoyl-[acp]. Tetradecanoyl-[acp] + Malonyl-[acyl-carrier protein] <=> 3-Oxohexadecanoyl-[acp] + CO2 + Acyl-carrier protein (R04968, EC 2.3.1.179). Catalysed by 3-oxoacyl-[acyl-carrier-protein] synthase II: fabF.
(26) 3-Oxohexadecanoyl-[acp] <=> (3R)-3-Hydroxypalmitoyl-[acyl-carrier protein]. (3R)-3-Hydroxypalmitoyl-[acyl-carrier protein] + NADP+ <=> 3-Oxohexadecanoyl-[acp] + NADPH + H+ (R04543, EC 1.1.1.100). Catalysed by 3-oxoacyl-[acyl-carrier protein] reductase: fabG1, yiaB, fabG2.
(27) (3R)-3-Hydroxypalmitoyl-[acyl-carrier protein] <=> trans-Hexadec-2-enoyl-[acp]. (3R)-3-Hydroxypalmitoyl-[acyl-carrier protein] <=> trans-Hexadec-2-enoyl-[acp] + H2O (R04544, EC 4.2.1.59). Catalysed by 3-hydroxyacyl-[acyl-carrier-protein] dehydratase: fabZ1, fabZ.
(28) trans-Hexadec-2-enoyl-[acp] <=> Hexadecanoyl-[acp]. Hexadecanoyl-[acp] + NAD+ <=> trans-Hexadec-2-enoyl-[acp] + NADH + H+ (R04969, EC 1.3.1.9). Catalysed by enoyl-[acyl-carrier protein] reductase I: fabI; enoyl-[acyl-carrier protein] reductase II: yseE. Alternatively: Hexadecanoyl-[acp] + NADP+ <=> trans-Hexadec-2-enoyl-[acp] + NADPH + H+ (R04970, EC 1.3.1.10). Catalysed by enoyl-[acyl-carrier protein] reductase I: fabI.

Tetrahydrofolate biosynthesis, GTP => THF (module M00126, complete in this genome)
(1) GTP <=> Formamidopyrimidine nucleoside triphosphate. GTP + H2O <=> Formamidopyrimidine nucleoside triphosphate (R00428, EC 3.5.4.16). Catalysed by GTP cyclohydrolase IA: folE (lilo_1056).
(2) Formamidopyrimidine nucleoside triphosphate <=> 2,5-Diaminopyrimidine nucleoside triphosphate. Formamidopyrimidine nucleoside triphosphate + H2O <=> 2,5-Diaminopyrimidine nucleoside triphosphate + Formate (R05046, EC 3.5.4.16). Catalysed by GTP cyclohydrolase IA: folE.
(3) 2,5-Diaminopyrimidine nucleoside triphosphate <=> 2,5-Diamino-6-(5'-triphosphoryl-3',4'-trihydroxy-2'-oxopentyl)-amino-4-oxopyrimidine (R05048, EC 3.5.4.16). Catalysed by GTP cyclohydrolase IA: folE.
(4) 2,5-Diamino-6-(5'-triphosphoryl-3',4'-trihydroxy-2'-oxopentyl)-amino-4-oxopyrimidine <=> 7,8-Dihydroneopterin 3'-triphosphate. 7,8-Dihydroneopterin 3'-triphosphate + H2O <=> 2,5-Diamino-6-(5'-triphosphoryl-3',4'-trihydroxy-2'-oxopentyl)-amino-4-oxopyrimidine (R04639, EC 3.5.4.16). Catalysed by GTP cyclohydrolase IA: folE.
(5) 7,8-Dihydroneopterin 3'-triphosphate <=> Dihydroneopterin phosphate. 7,8-Dihydroneopterin 3'-triphosphate + H2O <=> Dihydroneopterin phosphate + Diphosphate (R04638, EC 3.6.1.67). Catalysed by dihydroneopterin triphosphate pyrophosphohydrolase: ylgG (lilo_1058).
(6) Dihydroneopterin phosphate <=> 7,8-Dihydroneopterin. Reaction R04621. No gene is listed for this step.
(7) 7,8-Dihydroneopterin <=> 6-(Hydroxymethyl)-7,8-dihydropterin. 7,8-Dihydroneopterin <=> Glycolaldehyde + 6-(Hydroxymethyl)-7,8-dihydropterin (R03504, EC 4.1.2.25). Catalysed by 7,8-dihydroneopterin aldolase/epimerase/oxygenase: folB (lilo_1055).
(8) 6-(Hydroxymethyl)-7,8-dihydropterin <=> 6-Hydroxymethyl-7,8-dihydropterin diphosphate. ATP + 6-(Hydroxymethyl)-7,8-dihydropterin <=> AMP + 6-Hydroxymethyl-7,8-dihydropterin diphosphate (R03503, EC 2.7.6.3). Catalysed by 2-amino-4-hydroxy-6-hydroxymethyldihydropteridine diphosphokinase: folE.
(9) From the product of step 7: 6-(Hydroxymethyl)-7,8-dihydropterin <=> Dihydropteroate. 6-(Hydroxymethyl)-7,8-dihydropterin + 4-Aminobenzoate <=> Dihydropteroate + H2O (R03066, EC 2.5.1.15). Catalysed by dihydropteroate synthase: folP (lilo_1057).
(10) From the product of step 8: 6-Hydroxymethyl-7,8-dihydropterin diphosphate <=> Dihydropteroate. 6-Hydroxymethyl-7,8-dihydropterin diphosphate + 4-Aminobenzoate <=> Diphosphate + Dihydropteroate (R03067, EC 2.5.1.15). Catalysed by dihydropteroate synthase: folP.
(11) Dihydropteroate <=> Dihydrofolate. ATP + Dihydropteroate + L-Glutamate <=> ADP + Orthophosphate + Dihydrofolate (R02237, EC 6.3.2.12, 6.3.2.17). Catalysed by dihydrofolate synthase / folylpolyglutamate synthase: folC (lilo_1059).
(12) Dihydrofolate <=> Tetrahydrofolate. Tetrahydrofolate + NAD+ <=> Dihydrofolate + NADH + H+ (R00936, EC 1.5.1.3). Catalysed by dihydrofolate reductase: dfrA (lilo_1051). Alternatively: Tetrahydrofolate + NADP+ <=> Dihydrofolate + NADPH + H+ (R00939, EC 1.5.1.3). Catalysed by dihydrofolate reductase: dfrA.

Valine/isoleucine biosynthesis, pyruvate => valine / 2-oxobutanoate => isoleucine (module M00019, complete in this genome)
(1) Pyruvate <=> (S)-2-Acetolactate. (S)-2-Acetolactate + CO2 <=> 2 Pyruvate (R00226, EC 2.2.1.6). Catalysed by acetolactate synthase I/II/III large subunit: als (lilo_1086), ilvB (lilo_1113); acetolactate synthase I/III small subunit: ilvN (lilo_1114).
(2) (S)-2-Acetolactate <=> 3-Hydroxy-3-methyl-2-oxobutanoic acid (R05071, EC 1.1.1.86). Catalysed by ketol-acid reductoisomerase: ilvC (lilo_1115).
(3) 3-Hydroxy-3-methyl-2-oxobutanoic acid => (R)-2,3-Dihydroxy-3-methylbutanoate. (R)-2,3-Dihydroxy-3-methylbutanoate + NADP+ <=> 3-Hydroxy-3-methyl-2-oxobutanoic acid + NADPH + H+ (R04440, EC 1.1.1.86). Catalysed by ketol-acid reductoisomerase: ilvC.
  Alternative to steps 2-3: (S)-2-Acetolactate => (R)-2,3-Dihydroxy-3-methylbutanoate. (R)-2,3-Dihydroxy-3-methylbutanoate + NADP+ <=> (S)-2-Acetolactate + NADPH + H+ (R04439, EC 1.1.1.86). Catalysed by ketol-acid reductoisomerase: ilvC.
(4) (R)-2,3-Dihydroxy-3-methylbutanoate <=> 3-Methyl-2-oxobutanoic acid. (R)-2,3-Dihydroxy-3-methylbutanoate <=> 3-Methyl-2-oxobutanoic acid + H2O (R04441, EC 4.2.1.9). Catalysed by dihydroxy-acid dehydratase: ilvD (lilo_1112).
(5) 3-Methyl-2-oxobutanoic acid <=> L-Valine. L-Valine + 2-Oxoglutarate <=> 3-Methyl-2-oxobutanoic acid + L-Glutamate (R01214, EC 2.6.1.42). Catalysed by branched-chain amino acid aminotransferase: bcaT (lilo_1233).
(6) New starting compound: 2-Oxobutanoate <=> (S)-2-Aceto-2-hydroxybutanoate. Pyruvate + 2-Oxobutanoate <=> (S)-2-Aceto-2-hydroxybutanoate + CO2 (R08648, EC 2.2.1.6). Catalysed by acetolactate synthase I/II/III large subunit: als, ilvB; acetolactate synthase I/III small subunit: ilvN.
(7) (S)-2-Aceto-2-hydroxybutanoate <=> (R)-3-Hydroxy-3-methyl-2-oxopentanoate (R05069, EC 1.1.1.86). Catalysed by ketol-acid reductoisomerase: ilvC.
(8) (R)-3-Hydroxy-3-methyl-2-oxopentanoate => (R)-2,3-Dihydroxy-3-methylpentanoate. (R)-2,3-Dihydroxy-3-methylpentanoate + NADP+ <=> (R)-3-Hydroxy-3-methyl-2-oxopentanoate + NADPH + H+ (R05068, EC 1.1.1.86). Catalysed by ketol-acid reductoisomerase: ilvC.
(9) (R)-2,3-Dihydroxy-3-methylpentanoate <=> (S)-3-Methyl-2-oxopentanoic acid. (R)-2,3-Dihydroxy-3-methylpentanoate <=> (S)-3-Methyl-2-oxopentanoic acid + H2O (R05070, EC 4.2.1.9). Catalysed by dihydroxy-acid dehydratase: ilvD.
(10) (S)-3-Methyl-2-oxopentanoic acid <=> L-Isoleucine. L-Isoleucine + 2-Oxoglutarate <=> (S)-3-Methyl-2-oxopentanoic acid + L-Glutamate (R02199, EC 2.6.1.42). Catalysed by branched-chain amino acid aminotransferase: bcaT.

De novo purine biosynthesis, PRPP + glutamine => IMP (module M00048, complete in this genome)
(1) 5-Phospho-alpha-D-ribose 1-diphosphate + L-Glutamine <=> 5-Phosphoribosylamine. 5-Phosphoribosylamine + Diphosphate + L-Glutamate <=> L-Glutamine + 5-Phospho-alpha-D-ribose 1-diphosphate + H2O (R01072, EC 2.4.2.14). Catalysed by amidophosphoribosyltransferase: purF (lilo_1458).
(2) 5-Phosphoribosylamine <=> 5'-Phosphoribosylglycinamide. ATP + 5-Phosphoribosylamine + Glycine <=> ADP + Orthophosphate + 5'-Phosphoribosylglycinamide (R04144, EC 6.3.4.13). Catalysed by phosphoribosylamine---glycine ligase: purD (lilo_1433).
(3) 5'-Phosphoribosylglycinamide <=> 5'-Phosphoribosyl-N-formylglycinamide. 10-Formyltetrahydrofolate + 5'-Phosphoribosylglycinamide <=> Tetrahydrofolate + 5'-Phosphoribosyl-N-formylglycinamide (R04325, EC 2.1.2.2). Catalysed by phosphoribosylglycinamide formyltransferase 1: purN (lilo_1444).
(4) 5'-Phosphoribosyl-N-formylglycinamide <=> 2-(Formamido)-N1-(5'-phosphoribosyl)acetamidine. ATP + 5'-Phosphoribosyl-N-formylglycinamide + L-Glutamine + H2O <=> ADP + Orthophosphate + 2-(Formamido)-N1-(5'-phosphoribosyl)acetamidine + L-Glutamate (R04463, EC 6.3.5.3). Catalysed by phosphoribosylformylglycinamidine synthase subunit PurS: yphF (lilo_1461); phosphoribosylformylglycinamidine synthase subunit PurQ / glutaminase: purQ (lilo_1460); phosphoribosylformylglycinamidine synthase subunit PurL: purL (lilo_1459).
(5) 2-(Formamido)-N1-(5'-phosphoribosyl)acetamidine <=> Aminoimidazole ribotide. ATP + 2-(Formamido)-N1-(5'-phosphoribosyl)acetamidine <=> ADP + Orthophosphate + Aminoimidazole ribotide (R04208, EC 6.3.3.1). Catalysed by phosphoribosylformylglycinamidine cyclo-ligase: purM (lilo_1445).
(6) Aminoimidazole ribotide <=> 5-Carboxyamino-1-(5-phospho-D-ribosyl)imidazole. ATP + Aminoimidazole ribotide + HCO3- <=> ADP + Orthophosphate + 5-Carboxyamino-1-(5-phospho-D-ribosyl)imidazole (R07404, EC 6.3.4.18). Catalysed by 5-(carboxyamino)imidazole ribonucleotide synthase: purK (lilo_1431).
(7) 5-Carboxyamino-1-(5-phospho-D-ribosyl)imidazole <=> 1-(5-Phospho-D-ribosyl)-5-amino-4-imidazolecarboxylate (R07405, EC 5.4.99.18). Catalysed by 5-(carboxyamino)imidazole ribonucleotide mutase: purE (lilo_1432).
(8) 1-(5-Phospho-D-ribosyl)-5-amino-4-imidazolecarboxylate <=> 1-(5'-Phosphoribosyl)-5-amino-4-(N-succinocarboxamide)-imidazole. ATP + 1-(5-Phospho-D-ribosyl)-5-amino-4-imidazolecarboxylate + L-Aspartate <=> ADP + Orthophosphate + 1-(5'-Phosphoribosyl)-5-amino-4-(N-succinocarboxamide)-imidazole (R04591, EC 6.3.2.6). Catalysed by phosphoribosylaminoimidazole-succinocarboxamide synthase: purC (lilo_1462).
(9) 1-(5'-Phosphoribosyl)-5-amino-4-(N-succinocarboxamide)-imidazole <=> 1-(5'-Phosphoribosyl)-5-amino-4-imidazolecarboxamide. 1-(5'-Phosphoribosyl)-5-amino-4-(N-succinocarboxamide)-imidazole <=> Fumarate + 1-(5'-Phosphoribosyl)-5-amino-4-imidazolecarboxamide (R04559, EC 4.3.2.2). Catalysed by adenylosuccinate lyase: purB (lilo_1621).
(10) 1-(5'-Phosphoribosyl)-5-amino-4-imidazolecarboxamide <=> 1-(5'-Phosphoribosyl)-5-formamido-4-imidazolecarboxamide. 10-Formyltetrahydrofolate + 1-(5'-Phosphoribosyl)-5-amino-4-imidazolecarboxamide <=> Tetrahydrofolate + 1-(5'-Phosphoribosyl)-5-formamido-4-imidazolecarboxamide (R04560, EC 2.1.2.3). Catalysed by phosphoribosylaminoimidazolecarboxamide formyltransferase / IMP cyclohydrolase: purH (lilo_1439).
(11) 1-(5'-Phosphoribosyl)-5-formamido-4-imidazolecarboxamide <=> IMP. IMP + H2O <=> 1-(5'-Phosphoribosyl)-5-formamido-4-imidazolecarboxamide (R01127, EC 3.5.4.10). Catalysed by phosphoribosylaminoimidazolecarboxamide formyltransferase / IMP cyclohydrolase: purH.

Histidine biosynthesis, PRPP => histidine (module M00026, complete in this genome)
(1) 5-Phospho-alpha-D-ribose 1-diphosphate <=> 1-(5-Phospho-D-ribosyl)-ATP. 1-(5-Phospho-D-ribosyl)-ATP + Diphosphate <=> ATP + 5-Phospho-alpha-D-ribose 1-diphosphate (R01071, EC 2.4.2.17). Catalysed by ATP phosphoribosyltransferase: hisG (lilo_1096); ATP phosphoribosyltransferase regulatory subunit: hisZ (lilo_1095).
(2) 1-(5-Phospho-D-ribosyl)-ATP <=> Phosphoribosyl-AMP. 1-(5-Phospho-D-ribosyl)-ATP + H2O <=> Phosphoribosyl-AMP + Diphosphate (R04035, EC 3.6.1.31). Catalysed by phosphoribosyl-AMP cyclohydrolase / phosphoribosyl-ATP pyrophosphohydrolase: hisI (lilo_1104).
(3) Phosphoribosyl-AMP <=> 5-(5-Phospho-D-ribosylaminoformimino)-1-(5-phosphoribosyl)-imidazole-4-carboxamide. Phosphoribosyl-AMP + H2O <=> 5-(5-Phospho-D-ribosylaminoformimino)-1-(5-phosphoribosyl)-imidazole-4-carboxamide (R04037, EC 3.5.4.19). Catalysed by phosphoribosyl-AMP cyclohydrolase / phosphoribosyl-ATP pyrophosphohydrolase: hisI.
(4) 5-(5-Phospho-D-ribosylaminoformimino)-1-(5-phosphoribosyl)-imidazole-4-carboxamide <=> N-(5'-Phospho-D-1'-ribulosylformimino)-5-amino-1-(5''-phospho-D-ribosyl)-4-imidazolecarboxamide (R04640, EC 5.3.1.16). Catalysed by phosphoribosylformimino-5-aminoimidazole carboxamide ribotide isomerase: hisA (lilo_1102).
(5) N-(5'-Phospho-D-1'-ribulosylformimino)-5-amino-1-(5''-phospho-D-ribosyl)-4-imidazolecarboxamide <=> D-erythro-1-(Imidazol-4-yl)glycerol 3-phosphate. N-(5'-Phospho-D-1'-ribulosylformimino)-5-amino-1-(5''-phospho-D-ribosyl)-4-imidazolecarboxamide + L-Glutamine <=> D-erythro-1-(Imidazol-4-yl)glycerol 3-phosphate + 1-(5'-Phosphoribosyl)-5-amino-4-imidazolecarboxamide + L-Glutamate (R04558, EC 4.3.2.10). Catalysed by imidazole glycerol-phosphate synthase subunit HisF: hisF (lilo_1103); imidazole glycerol-phosphate synthase subunit HisH: hisH (lilo_1101).
(6) D-erythro-1-(Imidazol-4-yl)glycerol 3-phosphate <=> 3-(Imidazol-4-yl)-2-oxopropyl phosphate. D-erythro-1-(Imidazol-4-yl)glycerol 3-phosphate <=> 3-(Imidazol-4-yl)-2-oxopropyl phosphate + H2O (R03457, EC 4.2.1.19). Catalysed by imidazoleglycerol-phosphate dehydratase: hisB (lilo_1099).
(7) 3-(Imidazol-4-yl)-2-oxopropyl phosphate <=> L-Histidinol phosphate. L-Histidinol phosphate + 2-Oxoglutarate <=> 3-(Imidazol-4-yl)-2-oxopropyl phosphate + L-Glutamate (R03243, EC 2.6.1.9). Catalysed by histidinol-phosphate aminotransferase: hisC (lilo_1094).
(8) L-Histidinol phosphate <=> L-Histidinol. L-Histidinol phosphate + H2O <=> L-Histidinol + Orthophosphate (R03013, EC 3.1.3.15). Catalysed by histidinol-phosphatase (PHP family): hisK (lilo_1105).
(9) L-Histidinol <=> L-Histidinal. L-Histidinol + NAD+ <=> L-Histidinal + NADH + H+ (R03012, EC 1.1.1.23). Catalysed by histidinol dehydrogenase: hisD (lilo_1097).
(10) L-Histidinal <=> L-Histidine. L-Histidinal + H2O + NAD+ <=> L-Histidine + NADH + H+ (R01163, EC 1.1.1.23). Catalysed by histidinol dehydrogenase: hisD.

Glycolysis (Embden-Meyerhof pathway), glucose => pyruvate (module M00001, complete in this genome)
(1) alpha-D-Glucose <=> alpha-D-Glucose 6-phosphate. ATP + alpha-D-Glucose <=> ADP + alpha-D-Glucose 6-phosphate (R01786, EC 2.7.1.2). Catalysed by glucokinase: glk (lilo_2014).
(2) alpha-D-Glucose 6-phosphate <=> D-Fructose 6-phosphate (R13199, EC 5.3.1.9). Catalysed by glucose-6-phosphate isomerase: pgiA (lilo_2140).
(3) D-Fructose 6-phosphate <=> D-Fructose 1,6-bisphosphate. ATP + D-Fructose 6-phosphate <=> ADP + D-Fructose 1,6-bisphosphate (R00756, EC 2.7.1.11). Catalysed by 6-phosphofructokinase 1: pfk (lilo_1307).
(4) D-Fructose 1,6-bisphosphate <=> Glycerone phosphate + D-Glyceraldehyde 3-phosphate (R01068, EC 4.1.2.13). Catalysed by fructose-bisphosphate aldolase, class II: lilo_1276, fbaA (lilo_1913).
(5) Glycerone phosphate <=> D-Glyceraldehyde 3-phosphate. D-Glyceraldehyde 3-phosphate <=> Glycerone phosphate (R01015, EC 5.3.1.1). Catalysed by triosephosphate isomerase (TIM): tpiA (lilo_1035).
(6) D-Glyceraldehyde 3-phosphate <=> 3-Phospho-D-glyceroyl phosphate. D-Glyceraldehyde 3-phosphate + Orthophosphate + NAD+ <=> 3-Phospho-D-glyceroyl phosphate + NADH + H+ (R01061, EC 1.2.1.12). Catalysed by glyceraldehyde 3-phosphate dehydrogenase (phosphorylating): gapA (lilo_0448), gapB (lilo_2214).
(7) 3-Phospho-D-glyceroyl phosphate <=> 3-Phospho-D-glycerate. ATP + 3-Phospho-D-glycerate <=> ADP + 3-Phospho-D-glyceroyl phosphate (R01512, EC 2.7.2.3). Catalysed by phosphoglycerate kinase: pgk (lilo_0202).
(8) 3-Phospho-D-glycerate <=> 2-Phospho-D-glycerate. 2-Phospho-D-glycerate <=> 3-Phospho-D-glycerate (R01518, EC 5.4.2.11). Catalysed by 2,3-bisphosphoglycerate-dependent phosphoglycerate mutase: pmg (lilo_0303), yrgI (lilo_1695).
(9) 2-Phospho-D-glycerate <=> Phosphoenolpyruvate. 2-Phospho-D-glycerate <=> Phosphoenolpyruvate + H2O (R00658, EC 4.2.1.11). Catalysed by enolase 1/2/3: enoB (lilo_0231), enoA (lilo_0526).
(10) Phosphoenolpyruvate <=> Pyruvate. ATP + Pyruvate <=> ADP + Phosphoenolpyruvate (R00200, EC 2.7.1.40). Catalysed by pyruvate kinase: pyk (lilo_1306).

Riboflavin biosynthesis, plants and bacteria, GTP => riboflavin/FMN/FAD (module M00125, complete in this genome)
(1) GTP <=> 2,5-Diamino-6-(5-phospho-D-ribosylamino)pyrimidin-4(3H)-one. GTP + 4 H2O <=> Formate + 2,5-Diamino-6-(5-phospho-D-ribosylamino)pyrimidin-4(3H)-one + 2 Orthophosphate (R00425, EC 3.5.4.25). Catalysed by 3,4-dihydroxy 2-butanone 4-phosphate synthase / GTP cyclohydrolase II: ribA (lilo_0936).
(2) 2,5-Diamino-6-(5-phospho-D-ribosylamino)pyrimidin-4(3H)-one <=> 5-Amino-6-(5'-phosphoribosylamino)uracil. 2,5-Diamino-6-(5-phospho-D-ribosylamino)pyrimidin-4(3H)-one + H2O <=> 5-Amino-6-(5'-phosphoribosylamino)uracil + Ammonia (R03459, EC 3.5.4.26). Catalysed by diaminohydroxyphosphoribosylaminopyrimidine deaminase / 5-amino-6-(5-phosphoribosylamino)uracil reductase: ribG (lilo_0934).
(3) 5-Amino-6-(5'-phosphoribosylamino)uracil <=> 5-Amino-6-(5'-phospho-D-ribitylamino)uracil. 5-Amino-6-(5'-phospho-D-ribitylamino)uracil + NADP+ <=> 5-Amino-6-(5'-phosphoribosylamino)uracil + NADPH + H+ (R03458, EC 1.1.1.193). Catalysed by diaminohydroxyphosphoribosylaminopyrimidine deaminase / 5-amino-6-(5-phosphoribosylamino)uracil reductase: ribG.
(4) 5-Amino-6-(5'-phospho-D-ribitylamino)uracil <=> 5-Amino-6-(1-D-ribitylamino)uracil. 5-Amino-6-(5'-phospho-D-ribitylamino)uracil + H2O <=> 5-Amino-6-(1-D-ribitylamino)uracil + Orthophosphate (R07280, EC 3.1.3.104). Catalysed by 5-amino-6-(5-phospho-D-ribitylamino)uracil phosphatase: yrjA (lilo_1713).
(5) New starting compound: D-Ribulose 5-phosphate <=> L-3,4-Dihydroxybutan-2-one 4-phosphate. D-Ribulose 5-phosphate <=> L-3,4-Dihydroxybutan-2-one 4-phosphate + Formate (R07281, EC 4.1.99.12). Catalysed by 3,4-dihydroxy 2-butanone 4-phosphate synthase / GTP cyclohydrolase II: ribA.
(6) 5-Amino-6-(1-D-ribitylamino)uracil + L-3,4-Dihydroxybutan-2-one 4-phosphate <=> 6,7-Dimethyl-8-(D-ribityl)lumazine. 5-Amino-6-(1-D-ribitylamino)uracil + L-3,4-Dihydroxybutan-2-one 4-phosphate <=> 6,7-Dimethyl-8-(D-ribityl)lumazine + 2 H2O + Orthophosphate (R04457, EC 2.5.1.78). Catalysed by 6,7-dimethyl-8-ribityllumazine synthase: ribH (lilo_0937).
(7) 6,7-Dimethyl-8-(D-ribityl)lumazine <=> Riboflavin. 2 6,7-Dimethyl-8-(D-ribityl)lumazine <=> Riboflavin + 5-Amino-6-(1-D-ribitylamino)uracil (R00066, EC 2.5.1.9). Catalysed by riboflavin synthase: ribB (lilo_0935).
(8) Riboflavin <=> FMN. ATP + Riboflavin <=> ADP + FMN (R00549, EC 2.7.1.26). Catalysed by riboflavin kinase / FMN adenylyltransferase: ribC (lilo_1029).
(9) FMN <=> FAD. ATP + FMN <=> Diphosphate + FAD (R00161, EC 2.7.7.2). Catalysed by riboflavin kinase / FMN adenylyltransferase: ribC.

Menaquinone biosynthesis, chorismate (+ polyprenyl-PP) => menaquinol (module M00116, complete in this genome)
(1) Chorismate <=> Isochorismate (R01717, EC 5.4.4.2). Catalysed by menaquinone-specific isochorismate synthase: menF (lilo_0664).
(2) Isochorismate <=> 2-Succinyl-5-enolpyruvyl-6-hydroxy-3-cyclohexene-1-carboxylate. Isochorismate + 2-Oxoglutarate <=> 2-Succinyl-5-enolpyruvyl-6-hydroxy-3-cyclohexene-1-carboxylate + CO2 (R08165, EC 2.2.1.9). Catalysed by 2-succinyl-5-enolpyruvyl-6-hydroxy-3-cyclohexene-1-carboxylate synthase: menD (lilo_0663).
(3) 2-Succinyl-5-enolpyruvyl-6-hydroxy-3-cyclohexene-1-carboxylate <=> (1R,6R)-6-Hydroxy-2-succinylcyclohexa-2,4-diene-1-carboxylate. 2-Succinyl-5-enolpyruvyl-6-hydroxy-3-cyclohexene-1-carboxylate <=> (1R,6R)-6-Hydroxy-2-succinylcyclohexa-2,4-diene-1-carboxylate + Pyruvate (R08166, EC 4.2.99.20). Catalysed by 2-succinyl-6-hydroxy-2,4-cyclohexadiene-1-carboxylate synthase: menX (lilo_0662).
(4) (1R,6R)-6-Hydroxy-2-succinylcyclohexa-2,4-diene-1-carboxylate <=> 2-Succinylbenzoate. 2-Succinylbenzoate + H2O <=> (1R,6R)-6-Hydroxy-2-succinylcyclohexa-2,4-diene-1-carboxylate (R04031, EC 4.2.1.113). Catalysed by o-succinylbenzoate synthase: yhdB (lilo_0659).
(5) 2-Succinylbenzoate <=> 2-Succinylbenzoyl-CoA. ATP + 2-Succinylbenzoate + CoA <=> AMP + Diphosphate + 2-Succinylbenzoyl-CoA (R04030, EC 6.2.1.26). Catalysed by o-succinylbenzoate---CoA ligase: menE (lilo_0660).
(6) 2-Succinylbenzoyl-CoA <=> 1,4-Dihydroxy-2-naphthoyl-CoA. 2-Succinylbenzoyl-CoA <=> 1,4-Dihydroxy-2-naphthoyl-CoA + H2O (R07263, EC 4.1.3.36). Catalysed by naphthoate synthase: menB (lilo_0661).
(7) 1,4-Dihydroxy-2-naphthoyl-CoA <=> 1,4-Dihydroxy-2-naphthoate. 1,4-Dihydroxy-2-naphthoyl-CoA + H2O <=> 1,4-Dihydroxy-2-naphthoate + CoA (R07262, EC 3.1.2.28). Catalysed by 1,4-dihydroxy-2-naphthoyl-CoA hydrolase: yhdA (lilo_0657).
(8) 1,4-Dihydroxy-2-naphthoate + all-trans-Polyprenyl diphosphate <=> Demethylmenaquinol. all-trans-Polyprenyl diphosphate + 1,4-Dihydroxy-2-naphthoate <=> Demethylmenaquinol + Diphosphate + CO2 (R10757, EC 2.5.1.74). Catalysed by 1,4-dihydroxy-2-naphthoate polyprenyltransferase: ybiG (lilo_0147).
(9) Demethylmenaquinol <=> Menaquinol. Demethylmenaquinol + S-Adenosyl-L-methionine <=> Menaquinol + S-Adenosyl-L-homocysteine (R09736, EC 2.1.1.163). Catalysed by demethylmenaquinone methyltransferase / 2-methoxy-6-polyprenyl-1,4-benzoquinol methylase: ubiE (lilo_1648).

Methionine biosynthesis, aspartate => homoserine => methionine (module M00017, complete in this genome)
(1) L-Aspartate <=> 4-Phospho-L-aspartate. ATP + L-Aspartate <=> ADP + 4-Phospho-L-aspartate (R00480, EC 2.7.2.4). Catalysed by aspartate kinase: thrA (lilo_0672).
(2) 4-Phospho-L-aspartate <=> L-Aspartate 4-semialdehyde. L-Aspartate 4-semialdehyde + Orthophosphate + NADP+ <=> 4-Phospho-L-aspartate + NADPH + H+ (R02291, EC 1.2.1.11). Catalysed by aspartate-semialdehyde dehydrogenase: asd (lilo_1546).
